Arginine and proline metabolism in an organism or community that the file does not name
Subsystem of GCF_022693435.1 (pascalaldo/bigg_models_data), a genome-scale metabolic model of an organism or community that the file does not name. It holds 20 reactions and 17 genes.
The model file names no subsystems; reactions are grouped by the subsystem or pathway that their identifiers have in BiGG, VMH, KEGG or MetaCyc, so a group may be only a fragment of its pathway.

reaction | equation | compartment | EC | gene rule | PMID
ACODA: Acetylornithine deacetylase | N2-Acetyl-L-ornithine + H2O -> Acetate + Ornithine | cytosol | 3.5.1.14, 3.5.1.16 | CLOINNGCF_022693435_08370 | -
OCBT: Ornithine carbamoyltransferase | Carbamoyl phosphate + Ornithine <-> L-Citrulline + H+ + Phosphate | cytosol | 2.1.3.3 | CLOINNGCF_022693435_10315 | -
ARGSS: Argininosuccinate synthase | L-Aspartate + ATP + L-Citrulline -> AMP + N(omega)-(L-Arginino)succinate + H+ + Diphosphate | cytosol | 6.3.4.5 | CLOINNGCF_022693435_10345 | -
ARGSL: Argininosuccinate lyase | N(omega)-(L-Arginino)succinate <-> L-Arginine + Fumarate | cytosol | 4.3.2.1 | CLOINNGCF_022693435_10340 | -
ACOTA: Acetylornithine transaminase | N2-Acetyl-L-ornithine + 2-Oxoglutarate <-> N-Acetyl-L-glutamate 5-semialdehyde + L-Glutamate | cytosol | 2.6.1.11 | CLOINNGCF_022693435_10320 | -
AGPR: N-acetyl-g-glutamyl-phosphate reductase | N-Acetyl-L-glutamate 5-semialdehyde + NADP+ + Phosphate <-> N-Acetyl-L-glutamyl 5-phosphate + H+ + NADPH | cytosol | 1.2.1.38 | CLOINNGCF_022693435_10335 | -
ACGS: N-acetylglutamate synthase | Acetyl-CoA + L-Glutamate -> N-Acetyl-L-glutamate + CoA + H+ | cytosol | 2.3.1.1 | CLOINNGCF_022693435_10330 | -
ACGK: Acetylglutamate kinase | N-Acetyl-L-glutamate + ATP -> N-Acetyl-L-glutamyl 5-phosphate + ADP | cytosol | 2.7.2.8 | CLOINNGCF_022693435_10325 | -
GLU5K: Glutamate 5-kinase | ATP + L-Glutamate -> ADP + L-Glutamate 5-phosphate | cytosol | 2.7.2.11 | CLOINNGCF_022693435_08985 | -
G5SD: Glutamate-5-semialdehyde dehydrogenase | L-Glutamate 5-phosphate + H+ + NADPH -> L-Glutamate 5-semialdehyde + NADP+ + Phosphate | cytosol | 1.2.1.41 | CLOINNGCF_022693435_08980 | -
G5SADs: L-glutamate 5-semialdehyde dehydratase (spontaneous) | L-Glutamate 5-semialdehyde -> 1-Pyrroline-5-carboxylate + H2O + H+ | cytosol | - | none (spontaneous) | -
P5CR: Pyrroline-5-carboxylate reductase | 1-Pyrroline-5-carboxylate + 2 H+ + NADPH -> NADP+ + L-Proline | cytosol | 1.5.1.2 | CLOINNGCF_022693435_09025 or CLOINNGCF_022693435_09910 | -
P5CRx: Pyrroline-5-carboxylate reductase(nadh) | 1-Pyrroline-5-carboxylate + 2 H+ + NADH -> NAD+ + L-Proline | cytosol | 1.5.1.2, 1.5.99.8 | CLOINNGCF_022693435_09910 | -
AMPTASEPG: Aminopeptidase (pro-gly) | H2O + L-Prolinylglycine -> Glycine + L-Proline | cytosol | - | CLOINNGCF_022693435_09965 | -
CBPS: Carbamoyl-phosphate synthase (glutamine-hydrolysing) | 2 ATP + L-Glutamine + H2O + Bicarbonate -> 2 ADP + Carbamoyl phosphate + L-Glutamate + 2 H+ + Phosphate | cytosol | 6.3.5.5 | CLOINNGCF_022693435_10350 or (CLOINNGCF_022693435_20155 and CLOINNGCF_022693435_20160) | -
PTRCTA: Putrescine Transaminase | 2-Oxoglutarate + Putrescine -> 4-Aminobutanal + L-Glutamate | cytosol | 2.6.1.29, 2.6.1.82 | - | -
ABUTD: Aminobutyraldehyde dehydrogenase | 4-Aminobutanal + H2O + NAD+ -> 4-Aminobutanoate + 2 H+ + NADH | cytosol | 1.2.1.-, 1.2.1.19, 1.2.1.3 | CLOINNGCF_022693435_14945 | -
HPROa: L hydroxyproline reductase  NAD | L 1 Pyrroline 3 hydroxy 5 carboxylate + 2 H+ + NADH -> Trans 4 Hydroxy L proline + NAD+ | cytosol | 1.5.1.12, 1.5.1.2 | CLOINNGCF_022693435_09910 | -
HPROb: L hydroxyproline reductase  NADP | L 1 Pyrroline 3 hydroxy 5 carboxylate + 2 H+ + NADPH <-> Trans 4 Hydroxy L proline + NADP+ | cytosol | 1.5.1.12, 1.5.1.2 | CLOINNGCF_022693435_09910 | -
HPROx: Trans-4-Hydroxy-L-proline:NAD+ 5-oxidoreductase Arginine and proline metabolism EC:1.5.1.2 | Trans 4 Hydroxy L proline + NAD+ <-> L 1 Pyrroline 3 hydroxy 5 carboxylate + 2 H+ + NADH | cytosol | 1.5.1.12, 1.5.1.2 | CLOINNGCF_022693435_09910 | -